Pentose and glucuronate interconversions in an organism or community that the file does not name
Subsystem of iPN730_etac (itsamit/Lachancea-kluyveri), a genome-scale metabolic model of an organism or community that the file does not name. It holds 4 reactions and 3 genes.
The model file names no subsystems; reactions are grouped by the subsystem or pathway that their identifiers have in BiGG, VMH, KEGG or MetaCyc, so a group may be only a fragment of its pathway.

- ATP + D_Lyxulose -> ADP + H plus + D Xylulose5 phosphate in the cytosol. xylulokinase (EC 2.7.1.17), encoded by PCCGCIGL_06354.
- Glucose 1 phosphate + H plus + UTP <-> PPi + UDP_glucose in the cytosol. UTP glucose 1 phosphate uridylyltransferase (EC 2.7.7.9), encoded by PCCGCIGL_00626.
- L_Arabinose + H plus + NADPH -> L_Lyxitol + NADP in the cytosol. arabinose reductase (EC 1.1.1.21), encoded by PCCGCIGL_05604.
- H plus + NADPH + Xylose -> NADP + Xylitol in the cytosol. xylose reductase (EC 1.1.1.21, 1.1.1.307), encoded by PCCGCIGL_05604.

Genes: PCCGCIGL_06354, PCCGCIGL_00626, PCCGCIGL_05604